Lactobacillus acidophilus strain L-55 (Tjmoutinho/Lactobacillus): Exchange and demand reactions
Organism: Lactobacillus acidophilus
92 reactions.

Boundary reactions, extracellular, both ways: H+; L-methionine R-oxide; Pb; Glycine; L-alanylglycine; ala-L-Thr-L; ala-L-glu-L; Salicin; Cd2+; GLUM; D-Fructose; Glycerol-3-phosphate; H2O; Cu2+; D-Mannitol; Cys-Gly; NH3; L-Arginine; Ornithine; Maltose; Glycerol; Gly-Met; Phosphate; L-Methionine; Zn2+; ala-L-asp-L; Sucrose; Dulcose; Gly-Phe; D-Serine; L-Glutamate; GABA; L-Serine; D-Methionine; N-Acetyl-D-glucosamine; Gly-Cys; Ursin; XAN; Gly-Gln; Riboflavin; Amylotriose; Sorbitol; D-Alanine; Mg; D-Mannose; Thyminose; Gly-Tyr; fe3; Na+; Co2+; L-Methionine S-oxide; Hg2+; Ala-Leu; gly-asp-L; D-Glucose; TRHL; D-Ribose; HYXN; gly-pro-L; Maltohexaose; Gly-Leu; O2; gly-glu-L; Ala-Gln; Uracil; L-Glutamine; met-L-ala-L; gly-asn-L; K+; Ala-His; Thiamin; CELB; CO2; L-Valine; ocdca; Sulfate; L-Tryptophan; L-Isoleucine; Cl-; PAN; Nicotinamide ribonucleotide; Mn2+; L-Lysine; Spermidine; Menaquinone 7; Folate; Ca2+; Putrescine; meso-2,6-Diaminopimelate; Heme; S-Ribosylhomocysteine.

Boundary reactions, cytosol, both ways: Biomass.